One subsystem of Lactobacillus kimchicus JCM 15530 (Tjmoutinho/Lactobacillus), a genome-scale metabolic model of Secundilactobacillus kimchicus JCM 15530: 4 reactions and 8 genes.
The model file names no subsystems; reactions are grouped by the subsystem or pathway that their identifiers have in BiGG, VMH, KEGG or MetaCyc, so a group may be only a fragment of its pathway.

reaction | equation | compartment | EC | gene rule | PMID
2-phenylacetamide amidohydrolase | H2O + H+ + 2-Phenylacetamide <=> NH3 + PACT | cytosol | 3.5.1.4 | 1302272_._4_._peg_._1580 | -
acetaldehyde:NAD+ oxidoreductase (CoA-acetylating) | NAD + CoA + Acetaldehyde <=> NADH + Acetyl-CoA + H+ | cytosol | 1.2.1.10 | 1302272_._4_._peg_._3921 or 1302272_._4_._peg_._3922 or 1302272_._4_._peg_._3923 or 1302272_._4_._peg_._3924 | -
(S)-3-hydroxyacyl-CoA:NAD+ oxidoreductase | NAD + 4 H+ + (3S)-3-Hydroxyadipyl-CoA <=> NADH + 3-Oxoadipyl-CoA | cytosol | 1.1.1.157, 1.1.1.35 | 1302272_._4_._peg_._2977 or 1302272_._4_._peg_._2977 | -
L-Phenylalanine:2-oxoglutarate aminotransferase | 2-Oxoglutarate + L-Phenylalanine <=> L-Glutamate + Phenylpyruvate | cytosol | 2.6.1.1, 2.6.1.5, 2.6.1.57 | 1302272_._4_._peg_._8 or 1302272_._4_._peg_._9 | -

Genes: 1302272_._4_._peg_._1580, 1302272_._4_._peg_._3921, 1302272_._4_._peg_._3922, 1302272_._4_._peg_._3923, 1302272_._4_._peg_._3924, 1302272_._4_._peg_._2977, 1302272_._4_._peg_._8, 1302272_._4_._peg_._9

Subsystem: Phenylalanine metabolism